One subsystem of Path2Models BMID000000141895, a genome-scale metabolic model of Acinetobacter baumannii (strain 1656-2): 31 reactions and 23 genes.
The model assigns no subsystems; reactions are grouped by the KEGG pathway of their KEGG reaction, so a group may be only a fragment of its pathway. Arrows are two-way because the pipeline did not curate directions.

- ATP + L-aspartate(1-) <-> 4-phosphonato-L-aspartic acid(2-) + ADP in the intracellular. ATP:L-aspartate 4-phosphotransferase (EC 2.7.2.4), encoded by ABK1_1608.
- H(+) + 4-phosphonato-L-aspartic acid(2-) + NADPH <-> L-aspartate 4-semialdehyde + NADP(+) + phosphate in the intracellular. L-Aspartate-4-semialdehyde:NADP+ oxidoreductase (phosphorylating) (EC 1.2.1.11), encoded by ABK1_0469.
- H(+) + NADH(2-) + L-aspartate 4-semialdehyde <-> L-homoserine zwitterion + NAD(+) in the intracellular. L-Homoserine:NAD+ oxidoreductase (EC 1.1.1.3), encoded by ABK1_0289 or ABK1_2205.
- H(+) + L-aspartate 4-semialdehyde + NADPH <-> L-homoserine zwitterion + NADP(+) in the intracellular. L-homoserine:NADP+ oxidoreductase (EC 1.1.1.3), encoded by ABK1_0289 or ABK1_2205.
- CoA + O-acetyl-L-homoserine zwitterion <-> acetyl-CoA(4-) + L-homoserine zwitterion in the intracellular. Acetyl-CoA:L-homoserine O-acetyltransferase (EC 2.3.1.31), encoded by ABK1_0514.
- CoA + O-acetyl-L-serine zwitterion <-> acetyl-CoA(4-) + L-serine in the intracellular. acetyl-CoA:L-serine O-acetyltransferase (EC 2.3.1.30), encoded by ABK1_1899 or ABK1_1956.
- 2-aminoacrylic acid + H2O <-> L-serine in the intracellular. L-Serine hydro-lyase (EC 4.3.1.17), encoded by ABK1_1782.
- adenine + 5-S-methyl-5-thio-alpha-D-ribofuranose <-> 5'-S-methyl-5'-thioadenosine + H2O in the intracellular. Methylthioadenosine methylthioribohydrolase (EC 3.2.2.16, 3.2.2.9), encoded by ABK1_0055 or ABK1_0779.
- H2O + L-cystathionine dizwitterion <-> homocysteine zwitterion + NH4(+) + pyruvate in the intracellular. L-cystathionine L-homocysteine-lyase (deaminating; pyruvate-forming) (EC 4.4.1.8), encoded by ABK1_3331.
- O-succinyl-L-homoserinate(1-) + hydrogen sulfide <-> homocysteine zwitterion + succinate(2-) in the intracellular. O4-succinyl-L-homoserine:hydrogen sulfide S-(3-amino-3-carboxypropyl)transferase (EC 2.5.1.-, 2.5.1.48, 4.2.99.9), encoded by ABK1_2175.
- L-methionine zwitterion + (6S)-5,6,7,8-tetrahydrofolate <-> homocysteine zwitterion + 5-methyltetrahydrofolate(2-) in the intracellular. 5-Methyltetrahydrofolate:L-homocysteine S-methyltransferase (EC 2.1.1.13, 2.1.1.14), encoded by ABK1_0957 or ABK1_0715.
- homocysteine zwitterion + 5-methyltetrahydropteroyltri-L-glutamate(4-) <-> tetrahydropteroyltri-L-glutamate(4-) + L-methionine zwitterion in the intracellular. 5-Methyltetrahydropteroyltri-L-glutamate:L-homocysteine S-methyltransferase (EC 2.1.1.14), encoded by ABK1_0715 or ABK1_0957.
- 4-methylthio-2-oxobutanoate + L-glutamate <-> 2-oxoglutarate + L-methionine zwitterion in the intracellular. R07396 (EC 2.6.1.2, 2.6.1.42, 2.6.1.5, 2.6.1.57, 2.6.1.6, 2.6.1.73), encoded by ABK1_0109.
- 2-oxoglutarate + L-cysteate(1-) <-> 3-sulfonatopyruvate(2-) + L-glutamate in the intracellular. L-cysteate:2-oxoglutarate aminotransferase (EC 2.6.1.1), encoded by ABK1_2840.
- 2-oxoglutarate + 3-sulfino-L-alanine <-> 3-sulfinyl-pyruvate + L-glutamate in the intracellular. 3-sulfino-L-alanine:2-oxoglutarate aminotransferase (EC 2.6.1.-, 2.6.1.1), encoded by ABK1_2840.
- 2-oxoglutarate + L-cysteine zwitterion <-> 3-mercaptopyruvate + L-glutamate in the intracellular. L-Cysteine:2-oxoglutarate aminotransferase (EC 2.6.1.1, 2.6.1.3), encoded by ABK1_2840.
- pyruvate + trioxidosulfanidosulfate(1-) <-> 3-mercaptopyruvate + HSO(3)(-) in the intracellular. 3-Mercaptopyruvate:cyanide sulfurtransferase (EC 2.8.1.2), encoded by ABK1_3632.
- 2-oxoglutarate + L-cysteine zwitterion <-> 3-mercaptopyruvate + glutamate(1-) in the intracellular. L-cysteine:2-oxoglutarate aminotransferase (EC 2.6.1.1), encoded by ABK1_2840.
- H(+) + thioredoxin + trioxidosulfanidosulfate(1-) + O-acetyl-L-homoserine zwitterion <-> homocysteine zwitterion + thioredoxin disulfide + acetate + HSO(3)(-) in the intracellular. O-acetyl-L-homoserine acetate-lyase (L-homocysteine forming) (EC 2.5.1.49), encoded by ABK1_3471.
- acetate + L-cysteine zwitterion <-> O-acetyl-L-serine zwitterion + hydrogen sulfide in the intracellular. O3-acetyl-L-serine:hydrogen-sulfide 2-amino-2-carboxyethyltransferase (EC 2.5.1.47, 2.5.1.49, 2.5.1.65, 4.2.99.8), encoded by ABK1_0205 or ABK1_0616.
- H(+) + S-sulfo-L-cysteine + acetate <-> trioxidosulfanidosulfate(1-) + O-acetyl-L-serine zwitterion in the intracellular. O3-Acetyl-L-serine acetate-lyase (adding hydrogen sulfide) (EC 2.5.1.47, 2.5.1.48), encoded by ABK1_0616.
- H2O + L-cysteine zwitterion <-> H(+) + NH4(+) + pyruvate + hydrogen sulfide in the intracellular. L-Cysteine hydrogen-sulfide-lyase (deaminating; pyruvate-forming) (EC 4.1.99.1, 4.4.1.1, 4.4.1.8), encoded by ABK1_3331.
- O-acetyl-L-homoserine zwitterion + hydrogen sulfide <-> homocysteine zwitterion + acetate in the intracellular. O-acetyl-L-homoserine:hydrogen sulfide S-(3-amino-3-carboxypropyl)transferase (EC 2.5.1.49, 4.2.99.10, 4.2.99.8), encoded by ABK1_3471.
- S-adenosyl-L-homocysteine + H2O <-> homocysteine zwitterion + adenosine in the intracellular. S-Adenosyl-L-homocysteine hydrolase (EC 3.3.1.1), encoded by ABK1_1153.
- H(+) + S-adenosyl-L-homocysteine + L-methionine zwitterion <-> homocysteine zwitterion + S-adenosyl-L-methionine in the intracellular. S-Adenosyl-L-methionine:L-homocysteine S-methyltransferase (EC 2.1.1.-, 2.1.1.10), encoded by ABK1_0715 or ABK1_0957.
- H2O + ATP + L-methionine zwitterion <-> diphosphate(3-) + S-adenosyl-L-methionine + phosphate in the intracellular. ATP:L-methionine S-adenosyltransferase (EC 2.5.1.6), encoded by ABK1_2024.
- homocysteine zwitterion + betaine <-> N,N-dimethylglycine zwitterion + L-methionine zwitterion in the intracellular. Trimethylaminoacetate:L-homosysteine S-methyltransferase (EC 2.1.1.5), encoded by ABK1_0715 or ABK1_0957.
- H2O + dioxygen + L-methionine zwitterion <-> NH4(+) + hydrogen peroxide + 4-methylthio-2-oxobutanoate in the intracellular. L-Methionine:oxygen oxidoreductase (deaminating) (EC 1.4.3.2), encoded by ABK1_0109.
- H2O + L-cystine zwitterion <-> NH4(+) + pyruvate + 3-disulfanyl-L-alanine zwitterion in the intracellular. L-Cystine L-Cysteine-lyase (deaminating) (EC 4.4.1.1, 4.4.1.8), encoded by ABK1_3331.
- adenine + S-(5-deoxy-D-ribos-5-yl)-L-homocysteine zwitterion <-> S-adenosyl-L-homocysteine + H2O in the intracellular. S-Adenosyl-L-homocysteine homocysteinylribohydrolase (EC 3.2.2.9), encoded by ABK1_0055 or ABK1_0779.
- H(+) + 3-sulfino-L-alanine <-> L-alanine zwitterion + sulfur dioxide in the intracellular. 3-Sulfino-L-alanine 4-carboxy-lyase (EC 4.1.1.12), encoded by ABK1_1281.

Genes: ABK1_1608, ABK1_0469, ABK1_0289, ABK1_2205, ABK1_2175, ABK1_0109, ABK1_0055, ABK1_0779, ABK1_0957, ABK1_0715, ABK1_3331, ABK1_2024, ABK1_1153, ABK1_0205, ABK1_0616, ABK1_1899, ABK1_1956, ABK1_1782, ABK1_2840, ABK1_3632, ABK1_0514, ABK1_3471, ABK1_1281

Subsystem: Cysteine and methionine metabolism